One subsystem of 887929.3 (emmamglass/ProbioticsAndWomensHealth), a genome-scale metabolic model of Pseudoramibacter alactolyticus ATCC 23263: 14 reactions and 22 genes.
The model file names no subsystems; reactions are grouped by the subsystem or pathway that their identifiers have in BiGG, VMH, KEGG or MetaCyc, so a group may be only a fragment of its pathway.
Identifiers like enm:EBS_1682 are KEGG genes, often of other species, which seem to stand in for this genome's matching genes.

1. NAD diphosphatase, EC 3.6.1.22, 3.6.1.9
   H2O + NAD => Nicotinamide ribonucleotide + AMP + 2 H+  (cytosol)
   Genes: enm:EBS_1682 or ldb:Ldb0485

2. Nicotinamide ribonucleotide phosphohydrolase, EC 3.1.3.5
   H2O + Nicotinamide ribonucleotide <=> N-Ribosylnicotinamide + Phosphate  (cytosol)
   Genes: elim:B2M23_00405 or cpb:Cphamn1_2041 or tco:Theco_1499 or bih:BIP78_1623

3. Atp:Nicotinamide-Nucleotide Adenylyltransferase, Nucleus, EC 2.7.7.1, 2.7.7.18
   ATP + Nicotinamide ribonucleotide <=> NAD + PPi  (cytosol)
   Genes: clt:CM240_1495 or elim:B2M23_15545 or mul:MUL_3692

4. Nicotinamide-D-ribonucleotide amidohydrolase, EC 3.5.1.42
   H2O + Nicotinamide ribonucleotide <=> NH3 + Nicotinate ribonucleotide  (cytosol)
   Genes: elm:ELI_2069

5. Deamino-NAD+ nucleotidohydrolase, EC 3.6.1.22, 3.6.1.9
   Deamido-NAD + H2O <=> Nicotinate ribonucleotide + AMP + 2 H+  (cytosol)
   Genes: enm:EBS_1682 or ldb:Ldb0485

6. Nicotinate D-ribonucleotide phosphohydrolase, EC 3.1.3.5
   H2O + Nicotinate ribonucleotide => Nicotinate D-ribonucleoside + Phosphate  (cytosol)
   Genes: elim:B2M23_00405 or cpb:Cphamn1_2041 or tco:Theco_1499 or bih:BIP78_1623

7. Atp:Nicotinamide-Nucleotide Adenylyltransferase, Nucleus, EC 2.7.7.1, 2.7.7.18
   ATP + Nicotinate ribonucleotide => PPi + Deamido-NAD  (cytosol)
   Genes: clt:CM240_1495 or elim:B2M23_15545 or mul:MUL_3692

8. Nad(+) Synthase (Glutamine-Hydrolysing), EC 6.3.5.1
   H2O + ATP + L-Glutamine + Deamido-NAD => NAD + PPi + AMP + L-Glutamate + 2 H+  (cytosol)
   Genes: elm:ELI_4098

9. Nicotinate Phosphoribosyltransferase, EC 2.4.2.11
   PPi + Nicotinate ribonucleotide <=> PRPP + Niacin  (cytosol)
   Genes: elm:ELI_4127 or aaxa:NCTC10138_01451

10. Nicotinamidase, EC 3.5.1.19, 3.5.1.4
   Nicotinamide + H2O <=> NH3 + Niacin  (cytosol)
   Genes: lua:D4A81_00050

11. (2R,3S)-2,3-Dimethylmalate Hydro-Lyase (Dimethylmaleate-Forming), EC 4.2.1.85
   2,3-Dimethylmalate <=> Dimethylmaleic acid + H2O  (cytosol)
   Genes: elm:ELI_2736 or elm:ELI_2737

12. L-Aspartate Oxidase, EC 1.4.3.16
   O2 + L-Aspartate => Iminoaspartate + H2O2  (cytosol)
   Genes: sgg:SGGBAA2069_c18880 or moo:BWL13_01739

13. Quinolinate Synthase, EC 2.5.1.72
   Glycerone-phosphate + Iminoaspartate => Quinolinate + 2 H2O + Phosphate + H+  (cytosol)
   Genes: slu:KE3_1779 or saga:M5M_19155

14. Rxnbwi-19.X, EC 2.7.1.23
   ATP + NAD <=> NADP + ADP + H+  (cytosol)
   Genes: emt:CPZ25_020010 or ams:AMIS_66040

Genes: enm:EBS_1682, ldb:Ldb0485, elim:B2M23_00405, cpb:Cphamn1_2041, tco:Theco_1499, bih:BIP78_1623, elm:ELI_2736, elm:ELI_2737, sgg:SGGBAA2069_c18880, moo:BWL13_01739, clt:CM240_1495, elim:B2M23_15545, mul:MUL_3692, elm:ELI_2069, elm:ELI_4127, aaxa:NCTC10138_01451, slu:KE3_1779, saga:M5M_19155, elm:ELI_4098, emt:CPZ25_020010, ams:AMIS_66040, lua:D4A81_00050

Subsystem: Nicotinate and nicotinamide metabolism